bin35.mdl (vicru93/Community-scale-metabolic-modelling-in-AD): Phenylalanine, tyrosine and tryptophan biosynthesis
Organism: an organism or community that the file does not name
12 reactions and 18 genes.
The model file names no subsystems; reactions are grouped by the subsystem or pathway that their identifiers have in BiGG, VMH, KEGG or MetaCyc, so a group may be only a fragment of its pathway.

1. Shikimate:NADP+ 3-oxidoreductase, EC 1.1.1.282, 1.1.1.25
   NADP + Shikimate ⇌ NADPH + H+ + 3-Dehydroshikimate  (cytosol)
   Genes: bin35.fa_assembly.RAST.CDS.1772 and bin35.fa_assembly.RAST.CDS.1772_mRNA

2. L-arogenate:2-oxoglutarate aminotransferase, EC 2.6.1.78, 2.6.1.57
   Oxaloacetate + Pretyrosine ⇌ L-Aspartate + Prephenate  (cytosol)
   Genes: bin35.fa_assembly.RAST.CDS.1886

3. Prephenate:NAD+ oxidoreductase(decarboxylating), EC 1.3.1.12
   NAD + Prephenate → NADH + CO2 + p-hydroxyphenylpyruvate  (cytosol)
   Genes: bin35.fa_assembly.RAST.CDS.208 or (bin35.fa_assembly.RAST.CDS.2081_mRNA and bin35.fa_assembly.RAST.CDS.2081)

4. Prephenate:NADP+ oxidoreductase(decarboxylating), EC 1.3.1.13
   NADP + Prephenate → NADPH + CO2 + p-hydroxyphenylpyruvate  (cytosol)
   Genes: bin35.fa_assembly.RAST.CDS.208

5. prephenate hydro-lyase (decarboxylating; phenylpyruvate-forming), EC 4.2.1.91, 4.2.1.51
   H+ + Prephenate → H2O + CO2 + Phenylpyruvate  (cytosol)
   Genes: (bin35.fa_assembly.RAST.CDS.2079 and bin35.fa_assembly.RAST.CDS.1771) or (bin35.fa_assembly.RAST.CDS.2079 and bin35.fa_assembly.RAST.CDS.1771)

6. Phosphoenolpyruvate:D-erythrose-4-phosphate C-(1-carboxyvinyl)transferase (phosphate hydrolysing, 2-carboxy-2-oxoethyl-forming), EC 4.1.2.15, 2.5.1.54
   H2O + Phosphoenolpyruvate + D-Erythrose4-phosphate → Phosphate + DAHP  (cytosol)
   Genes: bin35.fa_assembly.RAST.CDS.207 and bin35.fa_assembly.RAST.CDS.207_mRNA

7. 2-Dehydro-3-deoxy-D-arabino-heptonate 7-phosphate phosphate-lyase (cyclyzing), EC 4.2.3.4
   DAHP → Phosphate + 5-Dehydroquinate  (cytosol)
   Genes: bin35.fa_assembly.RAST.CDS.209_mRNA and bin35.fa_assembly.RAST.CDS.209

8. 3-Dehydroquinate hydro-lyase, EC 4.2.1.10
   5-Dehydroquinate → H2O + 3-Dehydroshikimate  (cytosol)
   Genes: bin35.fa_assembly.RAST.CDS.1773_mRNA and bin35.fa_assembly.RAST.CDS.1773

9. ATP:shikimate 3-phosphotransferase, EC 2.7.1.71
   ATP + Shikimate → ADP + H+ + 3-phosphoshikimate  (cytosol)

10. Phosphoenolpyruvate:3-phosphoshikimate 5-O-(1-carboxyvinyl)-transferase, EC 2.5.1.19
   Phosphoenolpyruvate + 3-phosphoshikimate ⇌ Phosphate + 5-O--1-Carboxyvinyl-3-phosphoshikimate  (cytosol)
   Genes: bin35.fa_assembly.RAST.CDS.2081_mRNA and bin35.fa_assembly.RAST.CDS.2081

11. 5-O-(1-Carboxyvinyl)-3-phosphoshikimate phosphate-lyase (chorismate-forming), EC 4.2.3.5
   5-O--1-Carboxyvinyl-3-phosphoshikimate → Phosphate + Chorismate  (cytosol)
   Genes: bin35.fa_assembly.RAST.CDS.2080_mRNA and bin35.fa_assembly.RAST.CDS.2080 and bin35.fa_assembly.RAST.CDS.1030 and bin35.fa_assembly.RAST.CDS.1030_mRNA

12. Chorismate pyruvatemutase, EC 5.4.99.5
   Chorismate → Prephenate  (cytosol)
   Genes: (bin35.fa_assembly.RAST.CDS.2079 and bin35.fa_assembly.RAST.CDS.1771) or (bin35.fa_assembly.RAST.CDS.2079 and bin35.fa_assembly.RAST.CDS.1771)